One subsystem of I49 (AGStecher/OMM12-Resource), a genome-scale metabolic model of Limosilactobacillus reuteri: 3 reactions and 5 genes.

- 2-Oxoglutarate + L-Tryptophan <=> L-Glutamate + Indolepyruvate in the cytosol. L-Tryptophan:2-oxoglutarate aminotransferase (EC 2.6.1.1, 2.6.1.57, 2.6.1.27), encoded by QQR14494_1 or QQR14873_1 or QQR14978_1 or QQR15534_1. KEGG R00684; MetaNetX MNXR104947.
- 2-Oxoglutarate + L-Phenylalanine <=> L-Glutamate + Phenylpyruvate in the cytosol. L-Phenylalanine:2-oxoglutarate aminotransferase (EC 2.6.1.57), encoded by QQR14494_1 or QQR14873_1 or QQR14978_1 or QQR15257_1 or QQR15534_1. MetaNetX MNXR102631.
- 2-Oxoglutarate + 5-Hydroxy-L-tryptophan <=> L-Glutamate + 5-Hydroxyindolepyruvate in the cytosol. 5-Hydroxy-L-tryptophan:2-oxoglutarate aminotransferase (EC 2.6.1.1, 2.6.1.57, 2.6.1.27), encoded by QQR14494_1 or QQR14873_1 or QQR14978_1 or QQR15534_1. MetaNetX MNXR107675.

Genes: QQR14494_1, QQR14873_1, QQR14978_1, QQR15534_1, QQR15257_1

Subsystem: L-phenylalanine biosynthesis I